Choline-phosphate cytidylyltransferase A (gene PCYT1A, UniProt P49585, HMDBP00755, locus 3q29); also called CCT A, CCT-alpha, CT A, CTP:phosphocholine cytidylyltransferase A, Phosphorylcholine transferase A (part 7 of 15)

Organism: Homo sapiens

Associated metabolites:
PC(20:4(5Z,8Z,11Z,13E)+=O(15)/P-18:0); PC(20:4(5Z,8Z,11Z,13E)+=O(15)/P-18:1(11Z)); PC(20:4(5Z,8Z,11Z,13E)+=O(15)/P-18:1(9Z)); PC(20:4(5Z,8Z,11Z,13E)-OH(15S)/14:0); PC(20:4(5Z,8Z,11Z,13E)-OH(15S)/14:1(9Z)); PC(20:4(5Z,8Z,11Z,13E)-OH(15S)/15:0); PC(20:4(5Z,8Z,11Z,13E)-OH(15S)/16:0); PC(20:4(5Z,8Z,11Z,13E)-OH(15S)/16:1(9Z)); PC(20:4(5Z,8Z,11Z,13E)-OH(15S)/17:0); PC(20:4(5Z,8Z,11Z,13E)-OH(15S)/18:0); PC(20:4(5Z,8Z,11Z,13E)-OH(15S)/18:1(11Z)); PC(20:4(5Z,8Z,11Z,13E)-OH(15S)/18:1(9Z)); PC(20:4(5Z,8Z,11Z,13E)-OH(15S)/18:2(9Z,12Z)); PC(20:4(5Z,8Z,11Z,13E)-OH(15S)/18:3(6Z,9Z,12Z)); PC(20:4(5Z,8Z,11Z,13E)-OH(15S)/18:3(9Z,12Z,15Z)); PC(20:4(5Z,8Z,11Z,13E)-OH(15S)/18:4(6Z,9Z,12Z,15Z)); PC(20:4(5Z,8Z,11Z,13E)-OH(15S)/20:0); PC(20:4(5Z,8Z,11Z,13E)-OH(15S)/20:1(11Z)); PC(20:4(5Z,8Z,11Z,13E)-OH(15S)/20:2(11Z,14Z)); PC(20:4(5Z,8Z,11Z,13E)-OH(15S)/20:3(5Z,8Z,11Z)); PC(20:4(5Z,8Z,11Z,13E)-OH(15S)/20:3(8Z,11Z,14Z)); PC(20:4(5Z,8Z,11Z,13E)-OH(15S)/20:4(5Z,8Z,11Z,14Z)); PC(20:4(5Z,8Z,11Z,13E)-OH(15S)/20:4(8Z,11Z,14Z,17Z)); PC(20:4(5Z,8Z,11Z,13E)-OH(15S)/20:5(5Z,8Z,11Z,14Z,17Z)); PC(20:4(5Z,8Z,11Z,13E)-OH(15S)/22:0); PC(20:4(5Z,8Z,11Z,13E)-OH(15S)/22:1(13Z)); PC(20:4(5Z,8Z,11Z,13E)-OH(15S)/22:2(13Z,16Z)); PC(20:4(5Z,8Z,11Z,13E)-OH(15S)/22:3(10Z,13Z,16Z)); PC(20:4(5Z,8Z,11Z,13E)-OH(15S)/22:4(7Z,10Z,13Z,16Z)); PC(20:4(5Z,8Z,11Z,13E)-OH(15S)/22:5(4Z,7Z,10Z,13Z,16Z)); PC(20:4(5Z,8Z,11Z,13E)-OH(15S)/22:5(7Z,10Z,13Z,16Z,19Z)); PC(20:4(5Z,8Z,11Z,13E)-OH(15S)/22:6(4Z,7Z,10Z,13Z,16Z,19Z)); PC(20:4(5Z,8Z,11Z,13E)-OH(15S)/24:0); PC(20:4(5Z,8Z,11Z,13E)-OH(15S)/24:1(15Z)); PC(20:4(5Z,8Z,11Z,13E)-OH(15S)/2:0); PC(20:4(5Z,8Z,11Z,13E)-OH(15S)/DiMe(11,3)); PC(20:4(5Z,8Z,11Z,13E)-OH(15S)/DiMe(11,5)); PC(20:4(5Z,8Z,11Z,13E)-OH(15S)/DiMe(13,5)); PC(20:4(5Z,8Z,11Z,13E)-OH(15S)/DiMe(9,3)); PC(20:4(5Z,8Z,11Z,13E)-OH(15S)/DiMe(9,5)); PC(20:4(5Z,8Z,11Z,13E)-OH(15S)/P-16:0); PC(20:4(5Z,8Z,11Z,13E)-OH(15S)/P-18:0); PC(20:4(5Z,8Z,11Z,13E)-OH(15S)/P-18:1(11Z)); PC(20:4(5Z,8Z,11Z,13E)-OH(15S)/P-18:1(9Z)); PC(20:4(5Z,8Z,11Z,14Z)-OH(16R)/14:0); PC(20:4(5Z,8Z,11Z,14Z)-OH(16R)/14:1(9Z)); PC(20:4(5Z,8Z,11Z,14Z)-OH(16R)/15:0); PC(20:4(5Z,8Z,11Z,14Z)-OH(16R)/16:0); PC(20:4(5Z,8Z,11Z,14Z)-OH(16R)/16:1(9Z)); PC(20:4(5Z,8Z,11Z,14Z)-OH(16R)/17:0); PC(20:4(5Z,8Z,11Z,14Z)-OH(16R)/18:0); PC(20:4(5Z,8Z,11Z,14Z)-OH(16R)/18:1(11Z)); PC(20:4(5Z,8Z,11Z,14Z)-OH(16R)/18:1(9Z)); PC(20:4(5Z,8Z,11Z,14Z)-OH(16R)/18:2(9Z,12Z)); PC(20:4(5Z,8Z,11Z,14Z)-OH(16R)/18:3(6Z,9Z,12Z)); PC(20:4(5Z,8Z,11Z,14Z)-OH(16R)/18:3(9Z,12Z,15Z)); PC(20:4(5Z,8Z,11Z,14Z)-OH(16R)/18:4(6Z,9Z,12Z,15Z)); PC(20:4(5Z,8Z,11Z,14Z)-OH(16R)/20:0); PC(20:4(5Z,8Z,11Z,14Z)-OH(16R)/20:1(11Z)); PC(20:4(5Z,8Z,11Z,14Z)-OH(16R)/20:2(11Z,14Z)); PC(20:4(5Z,8Z,11Z,14Z)-OH(16R)/20:3(5Z,8Z,11Z)); PC(20:4(5Z,8Z,11Z,14Z)-OH(16R)/20:3(8Z,11Z,14Z)); PC(20:4(5Z,8Z,11Z,14Z)-OH(16R)/20:4(5Z,8Z,11Z,14Z)); PC(20:4(5Z,8Z,11Z,14Z)-OH(16R)/20:4(8Z,11Z,14Z,17Z)); PC(20:4(5Z,8Z,11Z,14Z)-OH(16R)/20:5(5Z,8Z,11Z,14Z,17Z)); PC(20:4(5Z,8Z,11Z,14Z)-OH(16R)/22:0); PC(20:4(5Z,8Z,11Z,14Z)-OH(16R)/22:1(13Z)); PC(20:4(5Z,8Z,11Z,14Z)-OH(16R)/22:2(13Z,16Z)); PC(20:4(5Z,8Z,11Z,14Z)-OH(16R)/22:3(10Z,13Z,16Z)); PC(20:4(5Z,8Z,11Z,14Z)-OH(16R)/22:4(7Z,10Z,13Z,16Z)); PC(20:4(5Z,8Z,11Z,14Z)-OH(16R)/22:5(4Z,7Z,10Z,13Z,16Z)); PC(20:4(5Z,8Z,11Z,14Z)-OH(16R)/22:5(7Z,10Z,13Z,16Z,19Z)); PC(20:4(5Z,8Z,11Z,14Z)-OH(16R)/22:6(4Z,7Z,10Z,13Z,16Z,19Z)); PC(20:4(5Z,8Z,11Z,14Z)-OH(16R)/24:0); PC(20:4(5Z,8Z,11Z,14Z)-OH(16R)/24:1(15Z)); PC(20:4(5Z,8Z,11Z,14Z)-OH(16R)/2:0); PC(20:4(5Z,8Z,11Z,14Z)-OH(16R)/DiMe(11,3)); PC(20:4(5Z,8Z,11Z,14Z)-OH(16R)/DiMe(11,5)); PC(20:4(5Z,8Z,11Z,14Z)-OH(16R)/DiMe(13,5)); PC(20:4(5Z,8Z,11Z,14Z)-OH(16R)/DiMe(9,3)); PC(20:4(5Z,8Z,11Z,14Z)-OH(16R)/DiMe(9,5)); PC(20:4(5Z,8Z,11Z,14Z)-OH(16R)/P-16:0); PC(20:4(5Z,8Z,11Z,14Z)-OH(16R)/P-18:0); PC(20:4(5Z,8Z,11Z,14Z)-OH(16R)/P-18:1(11Z)); PC(20:4(5Z,8Z,11Z,14Z)-OH(16R)/P-18:1(9Z)); PC(20:4(5Z,8Z,11Z,14Z)-OH(17)/14:0); PC(20:4(5Z,8Z,11Z,14Z)-OH(17)/14:1(9Z)); PC(20:4(5Z,8Z,11Z,14Z)-OH(17)/15:0); PC(20:4(5Z,8Z,11Z,14Z)-OH(17)/16:0); PC(20:4(5Z,8Z,11Z,14Z)-OH(17)/16:1(9Z)); PC(20:4(5Z,8Z,11Z,14Z)-OH(17)/17:0); PC(20:4(5Z,8Z,11Z,14Z)-OH(17)/18:0); PC(20:4(5Z,8Z,11Z,14Z)-OH(17)/18:1(11Z)); PC(20:4(5Z,8Z,11Z,14Z)-OH(17)/18:1(9Z)); PC(20:4(5Z,8Z,11Z,14Z)-OH(17)/18:2(9Z,12Z)); PC(20:4(5Z,8Z,11Z,14Z)-OH(17)/18:3(6Z,9Z,12Z)); PC(20:4(5Z,8Z,11Z,14Z)-OH(17)/18:3(9Z,12Z,15Z)); PC(20:4(5Z,8Z,11Z,14Z)-OH(17)/18:4(6Z,9Z,12Z,15Z)); PC(20:4(5Z,8Z,11Z,14Z)-OH(17)/20:0); PC(20:4(5Z,8Z,11Z,14Z)-OH(17)/20:1(11Z)); PC(20:4(5Z,8Z,11Z,14Z)-OH(17)/20:2(11Z,14Z)); PC(20:4(5Z,8Z,11Z,14Z)-OH(17)/20:3(5Z,8Z,11Z)); PC(20:4(5Z,8Z,11Z,14Z)-OH(17)/20:3(8Z,11Z,14Z)); PC(20:4(5Z,8Z,11Z,14Z)-OH(17)/20:4(5Z,8Z,11Z,14Z)); PC(20:4(5Z,8Z,11Z,14Z)-OH(17)/20:4(8Z,11Z,14Z,17Z)); PC(20:4(5Z,8Z,11Z,14Z)-OH(17)/20:5(5Z,8Z,11Z,14Z,17Z)); PC(20:4(5Z,8Z,11Z,14Z)-OH(17)/22:0); PC(20:4(5Z,8Z,11Z,14Z)-OH(17)/22:1(13Z)); PC(20:4(5Z,8Z,11Z,14Z)-OH(17)/22:2(13Z,16Z)); PC(20:4(5Z,8Z,11Z,14Z)-OH(17)/22:3(10Z,13Z,16Z)); PC(20:4(5Z,8Z,11Z,14Z)-OH(17)/22:4(7Z,10Z,13Z,16Z)); PC(20:4(5Z,8Z,11Z,14Z)-OH(17)/22:5(4Z,7Z,10Z,13Z,16Z)); PC(20:4(5Z,8Z,11Z,14Z)-OH(17)/22:5(7Z,10Z,13Z,16Z,19Z)); PC(20:4(5Z,8Z,11Z,14Z)-OH(17)/22:6(4Z,7Z,10Z,13Z,16Z,19Z)); PC(20:4(5Z,8Z,11Z,14Z)-OH(17)/24:0); PC(20:4(5Z,8Z,11Z,14Z)-OH(17)/24:1(15Z)); PC(20:4(5Z,8Z,11Z,14Z)-OH(17)/2:0); PC(20:4(5Z,8Z,11Z,14Z)-OH(17)/DiMe(11,3)); PC(20:4(5Z,8Z,11Z,14Z)-OH(17)/DiMe(11,5)); PC(20:4(5Z,8Z,11Z,14Z)-OH(17)/DiMe(13,5)); PC(20:4(5Z,8Z,11Z,14Z)-OH(17)/DiMe(9,3)); PC(20:4(5Z,8Z,11Z,14Z)-OH(17)/DiMe(9,5)); PC(20:4(5Z,8Z,11Z,14Z)-OH(17)/P-16:0); PC(20:4(5Z,8Z,11Z,14Z)-OH(17)/P-18:0); PC(20:4(5Z,8Z,11Z,14Z)-OH(17)/P-18:1(11Z)); PC(20:4(5Z,8Z,11Z,14Z)-OH(17)/P-18:1(9Z)); PC(20:4(5Z,8Z,11Z,14Z)-OH(18R)/14:0); PC(20:4(5Z,8Z,11Z,14Z)-OH(18R)/14:1(9Z)); PC(20:4(5Z,8Z,11Z,14Z)-OH(18R)/15:0); PC(20:4(5Z,8Z,11Z,14Z)-OH(18R)/16:0); PC(20:4(5Z,8Z,11Z,14Z)-OH(18R)/16:1(9Z)); PC(20:4(5Z,8Z,11Z,14Z)-OH(18R)/17:0); PC(20:4(5Z,8Z,11Z,14Z)-OH(18R)/18:0); PC(20:4(5Z,8Z,11Z,14Z)-OH(18R)/18:1(11Z)); PC(20:4(5Z,8Z,11Z,14Z)-OH(18R)/18:1(9Z)); PC(20:4(5Z,8Z,11Z,14Z)-OH(18R)/18:2(9Z,12Z)); PC(20:4(5Z,8Z,11Z,14Z)-OH(18R)/18:3(6Z,9Z,12Z)); PC(20:4(5Z,8Z,11Z,14Z)-OH(18R)/18:3(9Z,12Z,15Z)); PC(20:4(5Z,8Z,11Z,14Z)-OH(18R)/18:4(6Z,9Z,12Z,15Z)); PC(20:4(5Z,8Z,11Z,14Z)-OH(18R)/20:0); PC(20:4(5Z,8Z,11Z,14Z)-OH(18R)/20:1(11Z)); PC(20:4(5Z,8Z,11Z,14Z)-OH(18R)/20:2(11Z,14Z)); PC(20:4(5Z,8Z,11Z,14Z)-OH(18R)/20:3(5Z,8Z,11Z)); PC(20:4(5Z,8Z,11Z,14Z)-OH(18R)/20:3(8Z,11Z,14Z)); PC(20:4(5Z,8Z,11Z,14Z)-OH(18R)/20:4(5Z,8Z,11Z,14Z)); PC(20:4(5Z,8Z,11Z,14Z)-OH(18R)/20:4(8Z,11Z,14Z,17Z)); PC(20:4(5Z,8Z,11Z,14Z)-OH(18R)/20:5(5Z,8Z,11Z,14Z,17Z)); PC(20:4(5Z,8Z,11Z,14Z)-OH(18R)/22:0); PC(20:4(5Z,8Z,11Z,14Z)-OH(18R)/22:1(13Z)); PC(20:4(5Z,8Z,11Z,14Z)-OH(18R)/22:2(13Z,16Z)); PC(20:4(5Z,8Z,11Z,14Z)-OH(18R)/22:3(10Z,13Z,16Z)); PC(20:4(5Z,8Z,11Z,14Z)-OH(18R)/22:4(7Z,10Z,13Z,16Z)); PC(20:4(5Z,8Z,11Z,14Z)-OH(18R)/22:5(4Z,7Z,10Z,13Z,16Z)); PC(20:4(5Z,8Z,11Z,14Z)-OH(18R)/22:5(7Z,10Z,13Z,16Z,19Z)); PC(20:4(5Z,8Z,11Z,14Z)-OH(18R)/22:6(4Z,7Z,10Z,13Z,16Z,19Z)); PC(20:4(5Z,8Z,11Z,14Z)-OH(18R)/24:0); PC(20:4(5Z,8Z,11Z,14Z)-OH(18R)/24:1(15Z)); PC(20:4(5Z,8Z,11Z,14Z)-OH(18R)/2:0); PC(20:4(5Z,8Z,11Z,14Z)-OH(18R)/DiMe(11,3)); PC(20:4(5Z,8Z,11Z,14Z)-OH(18R)/DiMe(11,5)); PC(20:4(5Z,8Z,11Z,14Z)-OH(18R)/DiMe(13,5)); PC(20:4(5Z,8Z,11Z,14Z)-OH(18R)/DiMe(9,3)); PC(20:4(5Z,8Z,11Z,14Z)-OH(18R)/DiMe(9,5)); PC(20:4(5Z,8Z,11Z,14Z)-OH(18R)/P-16:0); PC(20:4(5Z,8Z,11Z,14Z)-OH(18R)/P-18:0); PC(20:4(5Z,8Z,11Z,14Z)-OH(18R)/P-18:1(11Z)); PC(20:4(5Z,8Z,11Z,14Z)-OH(18R)/P-18:1(9Z)); PC(20:4(5Z,8Z,11Z,14Z)-OH(19S)/14:0); PC(20:4(5Z,8Z,11Z,14Z)-OH(19S)/14:1(9Z)); PC(20:4(5Z,8Z,11Z,14Z)-OH(19S)/15:0); PC(20:4(5Z,8Z,11Z,14Z)-OH(19S)/16:0); PC(20:4(5Z,8Z,11Z,14Z)-OH(19S)/16:1(9Z)); PC(20:4(5Z,8Z,11Z,14Z)-OH(19S)/17:0); PC(20:4(5Z,8Z,11Z,14Z)-OH(19S)/18:0); PC(20:4(5Z,8Z,11Z,14Z)-OH(19S)/18:1(11Z)); PC(20:4(5Z,8Z,11Z,14Z)-OH(19S)/18:1(9Z)); PC(20:4(5Z,8Z,11Z,14Z)-OH(19S)/18:2(9Z,12Z)); PC(20:4(5Z,8Z,11Z,14Z)-OH(19S)/18:3(6Z,9Z,12Z)); PC(20:4(5Z,8Z,11Z,14Z)-OH(19S)/18:3(9Z,12Z,15Z)); PC(20:4(5Z,8Z,11Z,14Z)-OH(19S)/18:4(6Z,9Z,12Z,15Z)); PC(20:4(5Z,8Z,11Z,14Z)-OH(19S)/20:0); PC(20:4(5Z,8Z,11Z,14Z)-OH(19S)/20:1(11Z)); PC(20:4(5Z,8Z,11Z,14Z)-OH(19S)/20:2(11Z,14Z)); PC(20:4(5Z,8Z,11Z,14Z)-OH(19S)/20:3(5Z,8Z,11Z)); PC(20:4(5Z,8Z,11Z,14Z)-OH(19S)/20:3(8Z,11Z,14Z)); PC(20:4(5Z,8Z,11Z,14Z)-OH(19S)/20:4(5Z,8Z,11Z,14Z)); PC(20:4(5Z,8Z,11Z,14Z)-OH(19S)/20:4(8Z,11Z,14Z,17Z)); PC(20:4(5Z,8Z,11Z,14Z)-OH(19S)/20:5(5Z,8Z,11Z,14Z,17Z)); PC(20:4(5Z,8Z,11Z,14Z)-OH(19S)/22:0); PC(20:4(5Z,8Z,11Z,14Z)-OH(19S)/22:1(13Z)); PC(20:4(5Z,8Z,11Z,14Z)-OH(19S)/22:2(13Z,16Z)); PC(20:4(5Z,8Z,11Z,14Z)-OH(19S)/22:3(10Z,13Z,16Z)); PC(20:4(5Z,8Z,11Z,14Z)-OH(19S)/22:4(7Z,10Z,13Z,16Z)); PC(20:4(5Z,8Z,11Z,14Z)-OH(19S)/22:5(4Z,7Z,10Z,13Z,16Z)); PC(20:4(5Z,8Z,11Z,14Z)-OH(19S)/22:5(7Z,10Z,13Z,16Z,19Z)); PC(20:4(5Z,8Z,11Z,14Z)-OH(19S)/22:6(4Z,7Z,10Z,13Z,16Z,19Z)); PC(20:4(5Z,8Z,11Z,14Z)-OH(19S)/24:0); PC(20:4(5Z,8Z,11Z,14Z)-OH(19S)/24:1(15Z)); PC(20:4(5Z,8Z,11Z,14Z)-OH(19S)/2:0); PC(20:4(5Z,8Z,11Z,14Z)-OH(19S)/DiMe(11,3)); PC(20:4(5Z,8Z,11Z,14Z)-OH(19S)/DiMe(11,5)); PC(20:4(5Z,8Z,11Z,14Z)-OH(19S)/DiMe(13,5)); PC(20:4(5Z,8Z,11Z,14Z)-OH(19S)/DiMe(9,3)); PC(20:4(5Z,8Z,11Z,14Z)-OH(19S)/DiMe(9,5)); PC(20:4(5Z,8Z,11Z,14Z)-OH(19S)/P-16:0); PC(20:4(5Z,8Z,11Z,14Z)-OH(19S)/P-18:0); PC(20:4(5Z,8Z,11Z,14Z)-OH(19S)/P-18:1(11Z)); PC(20:4(5Z,8Z,11Z,14Z)-OH(19S)/P-18:1(9Z)); PC(20:4(5Z,8Z,11Z,14Z)-OH(20)/14:0); PC(20:4(5Z,8Z,11Z,14Z)-OH(20)/14:1(9Z)); PC(20:4(5Z,8Z,11Z,14Z)-OH(20)/15:0); PC(20:4(5Z,8Z,11Z,14Z)-OH(20)/16:0); PC(20:4(5Z,8Z,11Z,14Z)-OH(20)/16:1(9Z)); PC(20:4(5Z,8Z,11Z,14Z)-OH(20)/17:0); PC(20:4(5Z,8Z,11Z,14Z)-OH(20)/18:0); PC(20:4(5Z,8Z,11Z,14Z)-OH(20)/18:1(11Z)); PC(20:4(5Z,8Z,11Z,14Z)-OH(20)/18:1(9Z)); PC(20:4(5Z,8Z,11Z,14Z)-OH(20)/18:2(9Z,12Z)); PC(20:4(5Z,8Z,11Z,14Z)-OH(20)/18:3(6Z,9Z,12Z)); PC(20:4(5Z,8Z,11Z,14Z)-OH(20)/18:3(9Z,12Z,15Z)); PC(20:4(5Z,8Z,11Z,14Z)-OH(20)/18:4(6Z,9Z,12Z,15Z)); PC(20:4(5Z,8Z,11Z,14Z)-OH(20)/20:0); PC(20:4(5Z,8Z,11Z,14Z)-OH(20)/20:1(11Z)); PC(20:4(5Z,8Z,11Z,14Z)-OH(20)/20:2(11Z,14Z)); PC(20:4(5Z,8Z,11Z,14Z)-OH(20)/20:3(5Z,8Z,11Z)); PC(20:4(5Z,8Z,11Z,14Z)-OH(20)/20:3(8Z,11Z,14Z)); PC(20:4(5Z,8Z,11Z,14Z)-OH(20)/20:4(5Z,8Z,11Z,14Z)); PC(20:4(5Z,8Z,11Z,14Z)-OH(20)/20:4(8Z,11Z,14Z,17Z)); PC(20:4(5Z,8Z,11Z,14Z)-OH(20)/20:5(5Z,8Z,11Z,14Z,17Z)); PC(20:4(5Z,8Z,11Z,14Z)-OH(20)/22:0); PC(20:4(5Z,8Z,11Z,14Z)-OH(20)/22:1(13Z)); PC(20:4(5Z,8Z,11Z,14Z)-OH(20)/22:2(13Z,16Z)); PC(20:4(5Z,8Z,11Z,14Z)-OH(20)/22:3(10Z,13Z,16Z)); PC(20:4(5Z,8Z,11Z,14Z)-OH(20)/22:4(7Z,10Z,13Z,16Z)); PC(20:4(5Z,8Z,11Z,14Z)-OH(20)/22:5(4Z,7Z,10Z,13Z,16Z)); PC(20:4(5Z,8Z,11Z,14Z)-OH(20)/22:5(7Z,10Z,13Z,16Z,19Z)); PC(20:4(5Z,8Z,11Z,14Z)-OH(20)/22:6(4Z,7Z,10Z,13Z,16Z,19Z)); PC(20:4(5Z,8Z,11Z,14Z)-OH(20)/24:0); PC(20:4(5Z,8Z,11Z,14Z)-OH(20)/24:1(15Z)); PC(20:4(5Z,8Z,11Z,14Z)-OH(20)/2:0); PC(20:4(5Z,8Z,11Z,14Z)-OH(20)/DiMe(11,3)); PC(20:4(5Z,8Z,11Z,14Z)-OH(20)/DiMe(11,5)); PC(20:4(5Z,8Z,11Z,14Z)-OH(20)/DiMe(13,5)); PC(20:4(5Z,8Z,11Z,14Z)-OH(20)/DiMe(9,3)); PC(20:4(5Z,8Z,11Z,14Z)-OH(20)/DiMe(9,5)); PC(20:4(5Z,8Z,11Z,14Z)-OH(20)/P-16:0); PC(20:4(5Z,8Z,11Z,14Z)-OH(20)/P-18:0); PC(20:4(5Z,8Z,11Z,14Z)-OH(20)/P-18:1(11Z)); PC(20:4(5Z,8Z,11Z,14Z)-OH(20)/P-18:1(9Z)); PC(20:4(5Z,8Z,11Z,14Z)/18:1(12Z)-2OH(9,10)); PC(20:4(5Z,8Z,11Z,14Z)/18:1(12Z)-O(9S,10R)); PC(20:4(5Z,8Z,11Z,14Z)/18:1(9Z)-O(12,13)); PC(20:4(5Z,8Z,11Z,14Z)/18:2(10E,12Z)+=O(9)); PC(20:4(5Z,8Z,11Z,14Z)/18:2(9Z,11E)+=O(13)); PC(20:4(5Z,8Z,11Z,14Z)/18:3(10,12,15)-OH(9)); PC(20:4(5Z,8Z,11Z,14Z)/18:3(9,11,15)-OH(13)); PC(20:4(5Z,8Z,11Z,14Z)/20:3(5Z,11Z,14Z)-O(8,9)); PC(20:4(5Z,8Z,11Z,14Z)/20:3(5Z,8Z,11Z)-O(14R,15S)); PC(20:4(5Z,8Z,11Z,14Z)/20:3(5Z,8Z,14Z)-O(11S,12R)); PC(20:4(5Z,8Z,11Z,14Z)/20:3(6,8,11)-OH(5)); PC(20:4(5Z,8Z,11Z,14Z)/20:3(8Z,11Z,14Z)-2OH(5,6)); PC(20:4(5Z,8Z,11Z,14Z)/20:3(8Z,11Z,14Z)-O(5,6)); PC(20:4(5Z,8Z,11Z,14Z)/20:4(5E,8Z,12Z,14Z)-OH(11R)); PC(20:4(5Z,8Z,11Z,14Z)/20:4(5Z,7E,11Z,14Z)-OH(9)); PC(20:4(5Z,8Z,11Z,14Z)/20:4(5Z,8Z,10E,14Z)-OH(12S)); PC(20:4(5Z,8Z,11Z,14Z)/20:4(5Z,8Z,11Z,13E)+=O(15)); PC(20:4(5Z,8Z,11Z,14Z)/20:4(5Z,8Z,11Z,13E)-OH(15S)); PC(20:4(5Z,8Z,11Z,14Z)/20:4(5Z,8Z,11Z,14Z)-OH(16R)); PC(20:4(5Z,8Z,11Z,14Z)/20:4(5Z,8Z,11Z,14Z)-OH(17)); PC(20:4(5Z,8Z,11Z,14Z)/20:4(5Z,8Z,11Z,14Z)-OH(18R)); PC(20:4(5Z,8Z,11Z,14Z)/20:4(5Z,8Z,11Z,14Z)-OH(19S)); PC(20:4(5Z,8Z,11Z,14Z)/20:4(5Z,8Z,11Z,14Z)-OH(20)); PC(20:4(5Z,8Z,11Z,14Z)/20:4(6E,8Z,11Z,13E)-2OH(5S,15S)); PC(20:4(5Z,8Z,11Z,14Z)/20:4(6E,8Z,11Z,14Z)+=O(5)); PC(20:4(5Z,8Z,11Z,14Z)/20:4(6E,8Z,11Z,14Z)-OH(5S)); PC(20:4(5Z,8Z,11Z,14Z)/20:4(6Z,8E,10E,14Z)-2OH(5S,12R)); PC(20:4(5Z,8Z,11Z,14Z)/20:4(7E,9E,11Z,13E)-3OH(5S,6R,15S)); PC(20:4(5Z,8Z,11Z,14Z)/20:4(8Z,11Z,14Z,17Z)-2OH(5S,6R)); PC(20:4(5Z,8Z,11Z,14Z)/20:5(5Z,8Z,10E,14Z,17Z)-OH(12)); PC(20:4(5Z,8Z,11Z,14Z)/20:5(5Z,8Z,11Z,14Z,16E)-OH(18)); PC(20:4(5Z,8Z,11Z,14Z)/20:5(5Z,8Z,11Z,14Z,16E)-OH(18R)); PC(20:4(5Z,8Z,11Z,14Z)/20:5(6E,8Z,11Z,14Z,17Z)-OH(5)); PC(20:4(5Z,8Z,11Z,14Z)/20:5(7Z,9Z,11E,13E,17Z)-3OH(5,6,15)); PC(20:4(5Z,8Z,11Z,14Z)/22:5(4Z,7Z,10Z,13Z,19Z)-O(16,17)); PC(20:4(5Z,8Z,11Z,14Z)/22:6(4Z,7Z,10Z,12E,16Z,19Z)-OH(14)); PC(20:4(5Z,8Z,11Z,14Z)/22:6(4Z,7Z,10Z,13E,15E,19Z)-OH(17)); PC(20:4(5Z,8Z,11Z,14Z)/22:6(4Z,7Z,11E,13Z,15E,19Z)-2OH(10S,17)); PC(20:4(5Z,8Z,11Z,14Z)/22:6(4Z,8Z,10Z,13Z,16Z,19Z)-OH(7)); PC(20:4(5Z,8Z,11Z,14Z)/22:6(5Z,7Z,10Z,13Z,16Z,19Z)-OH(4)); PC(20:4(5Z,8Z,11Z,14Z)/22:6(5Z,8E,10Z,13Z,15E,19Z)-2OH(7S, 17S)); PC(20:4(5Z,8Z,11Z,14Z)/5-iso PGF2VI); PC(20:4(5Z,8Z,11Z,14Z)/6 keto-PGF1alpha); PC(20:4(5Z,8Z,11Z,14Z)/LTE4); PC(20:4(5Z,8Z,11Z,14Z)/PGD1); PC(20:4(5Z,8Z,11Z,14Z)/PGD2); PC(20:4(5Z,8Z,11Z,14Z)/PGE1); PC(20:4(5Z,8Z,11Z,14Z)/PGE2); PC(20:4(5Z,8Z,11Z,14Z)/PGF1alpha); PC(20:4(5Z,8Z,11Z,14Z)/PGF2alpha); PC(20:4(5Z,8Z,11Z,14Z)/PGJ2); PC(20:4(5Z,8Z,11Z,14Z)/TXB2); PC(20:4(6E,8Z,11Z,13E)-2OH(5S,15S)/14:0); PC(20:4(6E,8Z,11Z,13E)-2OH(5S,15S)/14:1(9Z)); PC(20:4(6E,8Z,11Z,13E)-2OH(5S,15S)/15:0); PC(20:4(6E,8Z,11Z,13E)-2OH(5S,15S)/16:0); PC(20:4(6E,8Z,11Z,13E)-2OH(5S,15S)/16:1(9Z)); PC(20:4(6E,8Z,11Z,13E)-2OH(5S,15S)/17:0); PC(20:4(6E,8Z,11Z,13E)-2OH(5S,15S)/18:0); PC(20:4(6E,8Z,11Z,13E)-2OH(5S,15S)/18:1(11Z)); PC(20:4(6E,8Z,11Z,13E)-2OH(5S,15S)/18:1(9Z)); PC(20:4(6E,8Z,11Z,13E)-2OH(5S,15S)/18:2(9Z,12Z)); PC(20:4(6E,8Z,11Z,13E)-2OH(5S,15S)/18:3(6Z,9Z,12Z)); PC(20:4(6E,8Z,11Z,13E)-2OH(5S,15S)/18:3(9Z,12Z,15Z)); PC(20:4(6E,8Z,11Z,13E)-2OH(5S,15S)/18:4(6Z,9Z,12Z,15Z)); PC(20:4(6E,8Z,11Z,13E)-2OH(5S,15S)/20:0); PC(20:4(6E,8Z,11Z,13E)-2OH(5S,15S)/20:1(11Z)); PC(20:4(6E,8Z,11Z,13E)-2OH(5S,15S)/20:2(11Z,14Z)); PC(20:4(6E,8Z,11Z,13E)-2OH(5S,15S)/20:3(5Z,8Z,11Z)); PC(20:4(6E,8Z,11Z,13E)-2OH(5S,15S)/20:3(8Z,11Z,14Z)); PC(20:4(6E,8Z,11Z,13E)-2OH(5S,15S)/20:4(5Z,8Z,11Z,14Z)); PC(20:4(6E,8Z,11Z,13E)-2OH(5S,15S)/20:4(8Z,11Z,14Z,17Z)); PC(20:4(6E,8Z,11Z,13E)-2OH(5S,15S)/20:5(5Z,8Z,11Z,14Z,17Z)); PC(20:4(6E,8Z,11Z,13E)-2OH(5S,15S)/22:0); PC(20:4(6E,8Z,11Z,13E)-2OH(5S,15S)/22:1(13Z)); PC(20:4(6E,8Z,11Z,13E)-2OH(5S,15S)/22:2(13Z,16Z)); PC(20:4(6E,8Z,11Z,13E)-2OH(5S,15S)/22:3(10Z,13Z,16Z)); PC(20:4(6E,8Z,11Z,13E)-2OH(5S,15S)/22:4(7Z,10Z,13Z,16Z)); PC(20:4(6E,8Z,11Z,13E)-2OH(5S,15S)/22:5(4Z,7Z,10Z,13Z,16Z)); PC(20:4(6E,8Z,11Z,13E)-2OH(5S,15S)/22:5(7Z,10Z,13Z,16Z,19Z)); PC(20:4(6E,8Z,11Z,13E)-2OH(5S,15S)/22:6(4Z,7Z,10Z,13Z,16Z,19Z)); PC(20:4(6E,8Z,11Z,13E)-2OH(5S,15S)/24:0); PC(20:4(6E,8Z,11Z,13E)-2OH(5S,15S)/24:1(15Z)); PC(20:4(6E,8Z,11Z,13E)-2OH(5S,15S)/2:0); PC(20:4(6E,8Z,11Z,13E)-2OH(5S,15S)/DiMe(11,3)); PC(20:4(6E,8Z,11Z,13E)-2OH(5S,15S)/DiMe(11,5)); PC(20:4(6E,8Z,11Z,13E)-2OH(5S,15S)/DiMe(13,5)); PC(20:4(6E,8Z,11Z,13E)-2OH(5S,15S)/DiMe(9,3)); PC(20:4(6E,8Z,11Z,13E)-2OH(5S,15S)/DiMe(9,5)); PC(20:4(6E,8Z,11Z,13E)-2OH(5S,15S)/P-16:0); PC(20:4(6E,8Z,11Z,13E)-2OH(5S,15S)/P-18:0); PC(20:4(6E,8Z,11Z,13E)-2OH(5S,15S)/P-18:1(11Z)); PC(20:4(6E,8Z,11Z,13E)-2OH(5S,15S)/P-18:1(9Z)); PC(20:4(6E,8Z,11Z,14Z)+=O(5)/14:0); PC(20:4(6E,8Z,11Z,14Z)+=O(5)/14:1(9Z)); PC(20:4(6E,8Z,11Z,14Z)+=O(5)/15:0); PC(20:4(6E,8Z,11Z,14Z)+=O(5)/16:0); PC(20:4(6E,8Z,11Z,14Z)+=O(5)/16:1(9Z)); PC(20:4(6E,8Z,11Z,14Z)+=O(5)/17:0); PC(20:4(6E,8Z,11Z,14Z)+=O(5)/18:0); PC(20:4(6E,8Z,11Z,14Z)+=O(5)/18:1(11Z)); PC(20:4(6E,8Z,11Z,14Z)+=O(5)/18:1(9Z)); PC(20:4(6E,8Z,11Z,14Z)+=O(5)/18:2(9Z,12Z)); PC(20:4(6E,8Z,11Z,14Z)+=O(5)/18:3(6Z,9Z,12Z)); PC(20:4(6E,8Z,11Z,14Z)+=O(5)/18:3(9Z,12Z,15Z)); PC(20:4(6E,8Z,11Z,14Z)+=O(5)/18:4(6Z,9Z,12Z,15Z)); PC(20:4(6E,8Z,11Z,14Z)+=O(5)/20:0); PC(20:4(6E,8Z,11Z,14Z)+=O(5)/20:1(11Z)); PC(20:4(6E,8Z,11Z,14Z)+=O(5)/20:2(11Z,14Z)); PC(20:4(6E,8Z,11Z,14Z)+=O(5)/20:3(5Z,8Z,11Z)); PC(20:4(6E,8Z,11Z,14Z)+=O(5)/20:3(8Z,11Z,14Z)); PC(20:4(6E,8Z,11Z,14Z)+=O(5)/20:4(5Z,8Z,11Z,14Z)); PC(20:4(6E,8Z,11Z,14Z)+=O(5)/20:4(8Z,11Z,14Z,17Z)); PC(20:4(6E,8Z,11Z,14Z)+=O(5)/20:5(5Z,8Z,11Z,14Z,17Z)); PC(20:4(6E,8Z,11Z,14Z)+=O(5)/22:0); PC(20:4(6E,8Z,11Z,14Z)+=O(5)/22:1(13Z)); PC(20:4(6E,8Z,11Z,14Z)+=O(5)/22:2(13Z,16Z)); PC(20:4(6E,8Z,11Z,14Z)+=O(5)/22:3(10Z,13Z,16Z)); PC(20:4(6E,8Z,11Z,14Z)+=O(5)/22:4(7Z,10Z,13Z,16Z)); PC(20:4(6E,8Z,11Z,14Z)+=O(5)/22:5(4Z,7Z,10Z,13Z,16Z)); PC(20:4(6E,8Z,11Z,14Z)+=O(5)/22:5(7Z,10Z,13Z,16Z,19Z)); PC(20:4(6E,8Z,11Z,14Z)+=O(5)/22:6(4Z,7Z,10Z,13Z,16Z,19Z)); PC(20:4(6E,8Z,11Z,14Z)+=O(5)/24:0); PC(20:4(6E,8Z,11Z,14Z)+=O(5)/24:1(15Z)); PC(20:4(6E,8Z,11Z,14Z)+=O(5)/2:0); PC(20:4(6E,8Z,11Z,14Z)+=O(5)/DiMe(11,3)); PC(20:4(6E,8Z,11Z,14Z)+=O(5)/DiMe(11,5)); PC(20:4(6E,8Z,11Z,14Z)+=O(5)/DiMe(13,5)); PC(20:4(6E,8Z,11Z,14Z)+=O(5)/DiMe(9,3)); PC(20:4(6E,8Z,11Z,14Z)+=O(5)/DiMe(9,5)); PC(20:4(6E,8Z,11Z,14Z)+=O(5)/P-16:0); PC(20:4(6E,8Z,11Z,14Z)+=O(5)/P-18:0); PC(20:4(6E,8Z,11Z,14Z)+=O(5)/P-18:1(11Z)); PC(20:4(6E,8Z,11Z,14Z)+=O(5)/P-18:1(9Z)); PC(20:4(6E,8Z,11Z,14Z)-OH(5S)/14:0); PC(20:4(6E,8Z,11Z,14Z)-OH(5S)/14:1(9Z)); PC(20:4(6E,8Z,11Z,14Z)-OH(5S)/15:0); PC(20:4(6E,8Z,11Z,14Z)-OH(5S)/16:0); PC(20:4(6E,8Z,11Z,14Z)-OH(5S)/16:1(9Z)); PC(20:4(6E,8Z,11Z,14Z)-OH(5S)/17:0); PC(20:4(6E,8Z,11Z,14Z)-OH(5S)/18:0); PC(20:4(6E,8Z,11Z,14Z)-OH(5S)/18:1(11Z)); PC(20:4(6E,8Z,11Z,14Z)-OH(5S)/18:1(9Z)); PC(20:4(6E,8Z,11Z,14Z)-OH(5S)/18:2(9Z,12Z)); PC(20:4(6E,8Z,11Z,14Z)-OH(5S)/18:3(6Z,9Z,12Z)); PC(20:4(6E,8Z,11Z,14Z)-OH(5S)/18:3(9Z,12Z,15Z)); PC(20:4(6E,8Z,11Z,14Z)-OH(5S)/18:4(6Z,9Z,12Z,15Z)); PC(20:4(6E,8Z,11Z,14Z)-OH(5S)/20:0); PC(20:4(6E,8Z,11Z,14Z)-OH(5S)/20:1(11Z)); PC(20:4(6E,8Z,11Z,14Z)-OH(5S)/20:2(11Z,14Z)); PC(20:4(6E,8Z,11Z,14Z)-OH(5S)/20:3(5Z,8Z,11Z)); PC(20:4(6E,8Z,11Z,14Z)-OH(5S)/20:3(8Z,11Z,14Z)); PC(20:4(6E,8Z,11Z,14Z)-OH(5S)/20:4(5Z,8Z,11Z,14Z)); PC(20:4(6E,8Z,11Z,14Z)-OH(5S)/20:4(8Z,11Z,14Z,17Z)); PC(20:4(6E,8Z,11Z,14Z)-OH(5S)/20:5(5Z,8Z,11Z,14Z,17Z)); PC(20:4(6E,8Z,11Z,14Z)-OH(5S)/22:0); PC(20:4(6E,8Z,11Z,14Z)-OH(5S)/22:1(13Z)); PC(20:4(6E,8Z,11Z,14Z)-OH(5S)/22:2(13Z,16Z)); PC(20:4(6E,8Z,11Z,14Z)-OH(5S)/22:3(10Z,13Z,16Z)); PC(20:4(6E,8Z,11Z,14Z)-OH(5S)/22:4(7Z,10Z,13Z,16Z)); PC(20:4(6E,8Z,11Z,14Z)-OH(5S)/22:5(4Z,7Z,10Z,13Z,16Z)); PC(20:4(6E,8Z,11Z,14Z)-OH(5S)/22:5(7Z,10Z,13Z,16Z,19Z)); PC(20:4(6E,8Z,11Z,14Z)-OH(5S)/22:6(4Z,7Z,10Z,13Z,16Z,19Z)); PC(20:4(6E,8Z,11Z,14Z)-OH(5S)/24:0); PC(20:4(6E,8Z,11Z,14Z)-OH(5S)/24:1(15Z)); PC(20:4(6E,8Z,11Z,14Z)-OH(5S)/2:0); PC(20:4(6E,8Z,11Z,14Z)-OH(5S)/DiMe(11,3)); PC(20:4(6E,8Z,11Z,14Z)-OH(5S)/DiMe(11,5)); PC(20:4(6E,8Z,11Z,14Z)-OH(5S)/DiMe(13,5)); PC(20:4(6E,8Z,11Z,14Z)-OH(5S)/DiMe(9,3)); PC(20:4(6E,8Z,11Z,14Z)-OH(5S)/DiMe(9,5)); PC(20:4(6E,8Z,11Z,14Z)-OH(5S)/P-16:0); PC(20:4(6E,8Z,11Z,14Z)-OH(5S)/P-18:0); PC(20:4(6E,8Z,11Z,14Z)-OH(5S)/P-18:1(11Z)); PC(20:4(6E,8Z,11Z,14Z)-OH(5S)/P-18:1(9Z)); PC(20:4(6Z,8E,10E,14Z)-2OH(5S,12R)/14:0); PC(20:4(6Z,8E,10E,14Z)-2OH(5S,12R)/14:1(9Z)); PC(20:4(6Z,8E,10E,14Z)-2OH(5S,12R)/15:0); PC(20:4(6Z,8E,10E,14Z)-2OH(5S,12R)/16:0); PC(20:4(6Z,8E,10E,14Z)-2OH(5S,12R)/16:1(9Z)); PC(20:4(6Z,8E,10E,14Z)-2OH(5S,12R)/17:0); PC(20:4(6Z,8E,10E,14Z)-2OH(5S,12R)/18:0); PC(20:4(6Z,8E,10E,14Z)-2OH(5S,12R)/18:1(11Z)); PC(20:4(6Z,8E,10E,14Z)-2OH(5S,12R)/18:1(9Z)); PC(20:4(6Z,8E,10E,14Z)-2OH(5S,12R)/18:2(9Z,12Z)); PC(20:4(6Z,8E,10E,14Z)-2OH(5S,12R)/18:3(6Z,9Z,12Z)); PC(20:4(6Z,8E,10E,14Z)-2OH(5S,12R)/18:3(9Z,12Z,15Z)); PC(20:4(6Z,8E,10E,14Z)-2OH(5S,12R)/18:4(6Z,9Z,12Z,15Z)); PC(20:4(6Z,8E,10E,14Z)-2OH(5S,12R)/20:0); PC(20:4(6Z,8E,10E,14Z)-2OH(5S,12R)/20:1(11Z)); PC(20:4(6Z,8E,10E,14Z)-2OH(5S,12R)/20:2(11Z,14Z)); PC(20:4(6Z,8E,10E,14Z)-2OH(5S,12R)/20:3(5Z,8Z,11Z)); PC(20:4(6Z,8E,10E,14Z)-2OH(5S,12R)/20:3(8Z,11Z,14Z)); PC(20:4(6Z,8E,10E,14Z)-2OH(5S,12R)/20:4(5Z,8Z,11Z,14Z)); PC(20:4(6Z,8E,10E,14Z)-2OH(5S,12R)/20:4(8Z,11Z,14Z,17Z)); PC(20:4(6Z,8E,10E,14Z)-2OH(5S,12R)/20:5(5Z,8Z,11Z,14Z,17Z)); PC(20:4(6Z,8E,10E,14Z)-2OH(5S,12R)/22:0); PC(20:4(6Z,8E,10E,14Z)-2OH(5S,12R)/22:1(13Z)); PC(20:4(6Z,8E,10E,14Z)-2OH(5S,12R)/22:2(13Z,16Z)); PC(20:4(6Z,8E,10E,14Z)-2OH(5S,12R)/22:3(10Z,13Z,16Z)); PC(20:4(6Z,8E,10E,14Z)-2OH(5S,12R)/22:4(7Z,10Z,13Z,16Z)); PC(20:4(6Z,8E,10E,14Z)-2OH(5S,12R)/22:5(4Z,7Z,10Z,13Z,16Z)); PC(20:4(6Z,8E,10E,14Z)-2OH(5S,12R)/22:5(7Z,10Z,13Z,16Z,19Z)); PC(20:4(6Z,8E,10E,14Z)-2OH(5S,12R)/22:6(4Z,7Z,10Z,13Z,16Z,19Z)); PC(20:4(6Z,8E,10E,14Z)-2OH(5S,12R)/24:0); PC(20:4(6Z,8E,10E,14Z)-2OH(5S,12R)/24:1(15Z)); PC(20:4(6Z,8E,10E,14Z)-2OH(5S,12R)/2:0); PC(20:4(6Z,8E,10E,14Z)-2OH(5S,12R)/DiMe(11,3)); PC(20:4(6Z,8E,10E,14Z)-2OH(5S,12R)/DiMe(11,5)); PC(20:4(6Z,8E,10E,14Z)-2OH(5S,12R)/DiMe(13,5)); PC(20:4(6Z,8E,10E,14Z)-2OH(5S,12R)/DiMe(9,3)); PC(20:4(6Z,8E,10E,14Z)-2OH(5S,12R)/DiMe(9,5)); PC(20:4(6Z,8E,10E,14Z)-2OH(5S,12R)/P-16:0); PC(20:4(6Z,8E,10E,14Z)-2OH(5S,12R)/P-18:0); PC(20:4(6Z,8E,10E,14Z)-2OH(5S,12R)/P-18:1(11Z)); PC(20:4(6Z,8E,10E,14Z)-2OH(5S,12R)/P-18:1(9Z)); PC(20:4(7E,9E,11Z,13E)-3OH(5S,6R,15S)/14:0); PC(20:4(7E,9E,11Z,13E)-3OH(5S,6R,15S)/14:1(9Z)); PC(20:4(7E,9E,11Z,13E)-3OH(5S,6R,15S)/15:0); PC(20:4(7E,9E,11Z,13E)-3OH(5S,6R,15S)/16:0); PC(20:4(7E,9E,11Z,13E)-3OH(5S,6R,15S)/16:1(9Z)); PC(20:4(7E,9E,11Z,13E)-3OH(5S,6R,15S)/17:0); PC(20:4(7E,9E,11Z,13E)-3OH(5S,6R,15S)/18:0); PC(20:4(7E,9E,11Z,13E)-3OH(5S,6R,15S)/18:1(11Z)); PC(20:4(7E,9E,11Z,13E)-3OH(5S,6R,15S)/18:1(9Z)); PC(20:4(7E,9E,11Z,13E)-3OH(5S,6R,15S)/18:2(9Z,12Z)); PC(20:4(7E,9E,11Z,13E)-3OH(5S,6R,15S)/18:3(6Z,9Z,12Z)); PC(20:4(7E,9E,11Z,13E)-3OH(5S,6R,15S)/18:3(9Z,12Z,15Z)); PC(20:4(7E,9E,11Z,13E)-3OH(5S,6R,15S)/18:4(6Z,9Z,12Z,15Z)); PC(20:4(7E,9E,11Z,13E)-3OH(5S,6R,15S)/20:0); PC(20:4(7E,9E,11Z,13E)-3OH(5S,6R,15S)/20:1(11Z))